Organism: Rattus norvegicus
Category: Metabolic

## Summary
A triglyceride (TG, triacylglycerol, TAG, or triacylglyceride) is an ester derived from glycerol and three fatty acids. Triglycerides are the main constituents of body fat in humans and other animals, as well as vegetable fat. They are also present in the blood to enable the bidirectional transference of adipose fat and blood glucose from the liver, and are a major component of human skin oils (Wikipedia). De novo biosynthesis of triglycerides is also known as the phosphatidic acid pathway, and it is mainly associated with the liver and adipose tissue. All membrane-localized enzymes are coloured dark green in the image. First, dihydroxyacetone phosphate (or glycerone phosphate) from glycolysis is used by the cytosolic enzyme glycerol-3-phosphate dehydrogenase [NAD(+)] to synthesize sn-glycerol 3-phosphate. Second, the mitochondrial outer membrane enzyme glycerol-3-phosphate acyltransferase esterifies an acyl-group to the sn-1 position of sn-glycerol 3-phosphate to form 1-acyl-sn-glycerol 3-phosphate (lysophosphatidic acid or LPA). The next three steps are localized to the endoplasmic reticulum membrane. The enzyme 1-acyl-sn-glycerol-3-phosphate acyltransferase converts LPA into phosphatidic acid (1,2-diacyl-sn-glycerol 3-phosphate) by esterifying an acyl-group to the sn-2 position of the glycerol backbone. Next, magnesium-dependent phosphatidate phosphatase catalyzes the conversion of phosphatidic acid into diacylglycerol. Last, the enzyme diacylglycerol O-acyltransferase synthesizes triacylglycerol from diacylglycerol and a fatty acyl-CoA.

## Steps
1. NADH + Dihydroxyacetone phosphate + Hydrogen Ion => NAD + Glycerol 3-phosphate; enzyme: Glycerol-3-phosphate dehydrogenase [NAD(+)], cytoplasmic (Gpd1l)
2. Stearoyl-CoA + Glycerol 3-phosphate => Coenzyme A + LPA(18:0/0:0); enzyme: Glycerol-3-phosphate acyltransferase 2, mitochondrial (Gpat2)
3. Transport: LPA(18:0/0:0) [Mitochondrial Outer Membrane] => LPA(18:0/0:0) [Endoplasmic Reticulum Membrane]
4. Eicosanoyl-CoA + LPA(18:0/0:0) => Coenzyme A + PA(18:0/20:0); enzyme: 1-acylglycerol-3-phosphate O-acyltransferase 1
5. PA(18:0/20:0) + Water => DG(18:0/20:0/0:0) + Phosphate; enzyme: Lipin 2
6. DG(18:0/20:0/0:0) + Erucoyl-CoA => Coenzyme A + TG(18:0/20:0/22:1(13Z)); enzyme: Diacylglycerol O-acyltransferase (Dgat1)

## Linked pathways
Glycolysis via Dihydroxyacetone phosphate

## Proteins
Glycerol-3-phosphate dehydrogenase [NAD(+)] (Gpd1l, D3ZAP9); Glycerol-3-phosphate acyltransferase 2, mitochondrial (Gpat2, D3ZI76); 1-acylglycerol-3-phosphate O-acyltransferase 1; Lipin 2; Diacylglycerol O-acyltransferase 1 (Dgat1, Q9ERM3)

## Metabolites
Coenzyme A; DG(18:0/20:0/0:0); Dihydroxyacetone phosphate; Eicosanoyl-CoA; Erucoyl-CoA; Glycerol 3-phosphate; Hydrogen Ion; LPA(18:0/0:0); NAD; NADH; PA(18:0/20:0); Phosphate; Stearoyl-CoA; TG(18:0/20:0/22:1(13Z)); Water

Pathway: De Novo Triacylglycerol Biosynthesis TG(18:0/20:0/22:1(13Z)) (SMP0089972, PW090992)